unknown_taxon_SEED_model (freiburgermsu/CommScores): Arginine and proline metabolism
Organism: an organism or community that the file does not name
30 reactions and 73 genes.
The model file names no subsystems; reactions are grouped by the subsystem or pathway that their identifiers have in BiGG, VMH, KEGG or MetaCyc, so a group may be only a fragment of its pathway.

1. L-Arginine iminohydrolase (rxn00395_c0), EC 3.5.3.6
   H2O + L-Arginine -> NH3 + Citrulline  (cytosol)
   Genes: LA_S10_assembly.RAST.CDS.2140 or LA_S10_assembly.RAST.CDS.2140_mRNA

2. N-acetyl-L-citrulline amidohydrolase (rxn15972_c0), EC 3.5.1.16
   H2O + N-Acetyl-L-citrulline <-> Acetate + Citrulline  (cytosol)
   Genes: LA_S10_assembly.RAST.CDS.3801 or LA_S10_assembly.RAST.CDS.3801_mRNA

3. N2-Acetyl-L-ornithine amidohydrolase (rxn00469_c0), EC 3.5.1.14, 3.5.1.16
   H2O + N-Acetylornithine <-> Acetate + Ornithine  (cytosol)
   Genes: LA_S10_assembly.RAST.CDS.3801 or LA_S10_assembly.RAST.CDS.3801_mRNA

4. L ornithine carboxy lyase putrescine forming (rxn00470_c0), EC 4.1.1.17
   Ornithine + H+ -> CO2 + Putrescine  (cytosol)
   Genes: LA_S10_assembly.RAST.CDS.2602 or LA_S10_assembly.RAST.CDS.2602_mRNA or LA_S10_assembly.RAST.CDS.823 or LA_S10_assembly.RAST.CDS.823_mRNA

5. acetyl CoA putrescine N acetyltransferase (rxn00855_c0), EC 2.3.1.57
   Acetyl-CoA + Putrescine -> CoA + H+ + N-Acetylputrescine  (cytosol)
   Genes: LA_S10_assembly.RAST.CDS.57 or LA_S10_assembly.RAST.CDS.57_mRNA

6. putrescine:2-oxoglutarate aminotransferase (rxn00856_c0), EC 2.6.1.29, 2.6.1.82
   2-Oxoglutarate + Putrescine <-> L-Glutamate + 4-Aminobutanal  (cytosol)
   Genes: LA_S10_assembly.RAST.CDS.3104 or LA_S10_assembly.RAST.CDS.3104_mRNA

7. N2-succinyl-L-ornithine:2-oxoglutarate 5-aminotransferase (rxn02944_c0), EC 2.6.1.13, 2.6.1.81
   2-Oxoglutarate + N2-Succinyl-L-ornithine <-> L-Glutamate + N-Succinyl-L-glutamate 5-semialdehyde  (cytosol)
   Genes: LA_S10_assembly.RAST.CDS.345 or LA_S10_assembly.RAST.CDS.345_mRNA

8. ATP:L-glutamate 5-phosphotransferase (rxn00179_c0), EC 2.7.2.11
   ATP + L-Glutamate -> ADP + L-Glutamyl 5-phosphate  (cytosol)
   Genes: LA_S10_assembly.RAST.CDS.1187

9. L glutamate 5 semialdehyde NADP plus 5 oxidoreductase phosphorylating (rxn02373_c0), EC 1.2.1.41
   NADPH + H+ + L-Glutamyl 5-phosphate -> NADP + Phosphate + L-Glutamate5-semialdehyde  (cytosol)
   Genes: LA_S10_assembly.RAST.CDS.1186 or LA_S10_assembly.RAST.CDS.1186_mRNA

10. L-Glutamate 5-semialdehyde:NAD+ oxidoreductase (rxn00183_c0), EC 1.2.1.88, 1.5.1.12
   H2O + NAD + L-Glutamate5-semialdehyde -> NADH + L-Glutamate + 2 H+  (cytosol)
   Genes: LA_S10_assembly.RAST.CDS.502

11. Acetyl-CoA:L-glutamate N-acetyltransferase (rxn00192_c0), EC 2.3.1.1
   Acetyl-CoA + L-Glutamate -> CoA + H+ + N-Acetyl-L-glutamate  (cytosol)
   Genes: (LA_S10_assembly.RAST.CDS.2728 or LA_S10_assembly.RAST.CDS.2728_mRNA) or (LA_S10_assembly.RAST.CDS.103 or LA_S10_assembly.RAST.CDS.103_mRNA or LA_S10_assembly.RAST.CDS.1786 or LA_S10_assembly.RAST.CDS.1786_mRNA or LA_S10_assembly.RAST.CDS.2273 or LA_S10_assembly.RAST.CDS.2273_mRNA or LA_S10_assembly.RAST.CDS.2682 or LA_S10_assembly.RAST.CDS.2682_mRNA or LA_S10_assembly.RAST.CDS.2707 or LA_S10_assembly.RAST.CDS.2707_mRNA or LA_S10_assembly.RAST.CDS.3631 or LA_S10_assembly.RAST.CDS.3631_mRNA or LA_S10_assembly.RAST.CDS.3979 or LA_S10_assembly.RAST.CDS.3979_mRNA or LA_S10_assembly.RAST.CDS.3982 or LA_S10_assembly.RAST.CDS.3982_mRNA or LA_S10_assembly.RAST.CDS.554 or LA_S10_assembly.RAST.CDS.554_mRNA)

12. ATP:N-acetyl-L-glutamate 5-phosphotransferase (rxn01917_c0), EC 2.7.2.8
   ATP + N-Acetyl-L-glutamate <-> ADP + n-acetylglutamyl-phosphate  (cytosol)
   Genes: LA_S10_assembly.RAST.CDS.3799 or LA_S10_assembly.RAST.CDS.3799_mRNA

13. N acetyl L glutamate 5 semialdehyde NADP plus 5 oxidoreductase phosphrylating (rxn02465_c0), EC 1.2.1.38
   NADPH + H+ + n-acetylglutamyl-phosphate -> NADP + Phosphate + 2-Acetamido-5-oxopentanoate  (cytosol)
   Genes: LA_S10_assembly.RAST.CDS.3800 or LA_S10_assembly.RAST.CDS.3800_mRNA

14. N2-Acetyl-L-ornithine:2-oxoglutarate aminotransferase (rxn01637_c0), EC 2.6.1.11
   2-Oxoglutarate + N-Acetylornithine <-> L-Glutamate + 2-Acetamido-5-oxopentanoate  (cytosol)
   Genes: LA_S10_assembly.RAST.CDS.3496

15. N-succinyl-L-glutamate amidohydrolase (rxn00291_c0), EC 3.5.1.96
   H2O + N-Succinyl-L-glutamate <-> L-Glutamate + Succinate  (cytosol)
   Genes: LA_S10_assembly.RAST.CDS.341 or LA_S10_assembly.RAST.CDS.341_mRNA

16. L-glutamate 5-semialdehyde dehydratase (spontaneous) (rxn02374_c0)
   L-Glutamate5-semialdehyde -> H2O + H+ + 1-Pyrroline-5-carboxylate  (cytosol)
   Genes: unknown gene

17. Proline dehydrogenase (rxn09188_c0), EC 1.5.99.8
   FAD + L-Proline <-> FADH2 + 1-Pyrroline-5-carboxylate  (cytosol)
   Genes: LA_S10_assembly.RAST.CDS.502

18. L-Proline:NADP+ 5-oxidoreductase (rxn00931_c0), EC 1.5.1.2
   NADP + L-Proline <-> NADPH + 2 H+ + 1-Pyrroline-5-carboxylate  (cytosol)
   Genes: LA_S10_assembly.RAST.CDS.1132 or LA_S10_assembly.RAST.CDS.1132_mRNA

19. L-Proline:NAD+ 5-oxidoreductase (rxn00929_c0), EC 1.5.1.2
   NAD + L-Proline <-> NADH + 2 H+ + 1-Pyrroline-5-carboxylate  (cytosol)
   Genes: LA_S10_assembly.RAST.CDS.1132 or LA_S10_assembly.RAST.CDS.1132_mRNA

20. N-succinyl-L-glutamate 5-semialdehyde:NAD+ oxidoreductase (rxn03422_c0), EC 1.2.1.-, 1.2.1.71
   H2O + NAD + N-Succinyl-L-glutamate 5-semialdehyde -> NADH + 2 H+ + N-Succinyl-L-glutamate  (cytosol)
   Genes: LA_S10_assembly.RAST.CDS.343 or LA_S10_assembly.RAST.CDS.343_mRNA

21. 4-aminobutanal:NAD+ 1-oxidoreductase (rxn01851_c0), EC 1.2.1.-, 1.2.1.19, 1.2.1.3
   H2O + NAD + 4-Aminobutanal -> NADH + 2 H+ + GABA  (cytosol)
   Genes: LA_S10_assembly.RAST.CDS.1748 or LA_S10_assembly.RAST.CDS.1748_mRNA

22. Carbamoyl-phosphate:L-ornithine carbamoyltransferase (rxn01019_c0), EC 2.1.3.3
   Ornithine + Carbamoylphosphate -> Phosphate + H+ + Citrulline  (cytosol)
   Genes: LA_S10_assembly.RAST.CDS.2133 or LA_S10_assembly.RAST.CDS.2133_mRNA or LA_S10_assembly.RAST.CDS.2142 or LA_S10_assembly.RAST.CDS.2142_mRNA

23. 4-Guanidinobutanamide amidohydrolase (rxn02275_c0), EC 3.5.1.4
   H2O + 4-Guanidinobutanamide -> NH3 + 4-Guanidinobutanoate  (cytosol)
   Genes: LA_S10_assembly.RAST.CDS.1200 or LA_S10_assembly.RAST.CDS.1200_mRNA or LA_S10_assembly.RAST.CDS.868 or LA_S10_assembly.RAST.CDS.868_mRNA

24. L arginine carboxy lyase agmatine forming (rxn00405_c0), EC 4.1.1.19
   L-Arginine + H+ -> CO2 + Agmatine  (cytosol)
   Genes: LA_S10_assembly.RAST.CDS.2638 or LA_S10_assembly.RAST.CDS.2638_mRNA

25. Agmatine amidinohydrolase (rxn00858_c0), EC 3.5.3.11
   H2O + Agmatine -> Urea + Putrescine  (cytosol)
   Genes: LA_S10_assembly.RAST.CDS.2639 or LA_S10_assembly.RAST.CDS.2639_mRNA

26. succinyl-CoA:L-arginine N2-succinyltransferase (rxn00601_c0), EC 2.3.1.109
   L-Arginine + Succinyl-CoA -> CoA + H+ + N2-Succinyl-L-arginine  (cytosol)
   Genes: LA_S10_assembly.RAST.CDS.344 or LA_S10_assembly.RAST.CDS.344_mRNA

27. N2-succinyl-L-arginine iminohydrolase (decarboxylating) (rxn02927_c0), EC 2.6.1.69, 3.5.3.23
   2 H2O + 2 H+ + N2-Succinyl-L-arginine -> CO2 + 2 NH3 + N2-Succinyl-L-ornithine  (cytosol)
   Genes: LA_S10_assembly.RAST.CDS.342 or LA_S10_assembly.RAST.CDS.342_mRNA

28. Urea-1-carboxylate amidohydrolase (rxn00002_c0), EC 3.5.1.54
   H2O + 3 H+ + Allophanate -> 2 CO2 + 2 NH3  (cytosol)
   Genes: (LA_S10_assembly.RAST.CDS.811 or LA_S10_assembly.RAST.CDS.811_mRNA) and (LA_S10_assembly.RAST.CDS.812 or LA_S10_assembly.RAST.CDS.812_mRNA)

29. rxn05129 (rxn05129_c0)
   Phosphocreatine -> Phosphate + Creatinine  (cytosol)
   Genes: unknown gene

30. Creatinine iminohydrolase (rxn02090_c0), EC 3.5.4.1, 3.5.4.21
   H2O + H+ + Creatinine <-> NH3 + N-Methylhydantoin  (cytosol)
   Genes: LA_S10_assembly.RAST.CDS.3502 or LA_S10_assembly.RAST.CDS.3502_mRNA

Genes: LA_S10_assembly.RAST.CDS.345, LA_S10_assembly.RAST.CDS.345_mRNA, LA_S10_assembly.RAST.CDS.1187, LA_S10_assembly.RAST.CDS.2728, LA_S10_assembly.RAST.CDS.2728_mRNA, LA_S10_assembly.RAST.CDS.103, LA_S10_assembly.RAST.CDS.103_mRNA, LA_S10_assembly.RAST.CDS.1786, LA_S10_assembly.RAST.CDS.1786_mRNA, LA_S10_assembly.RAST.CDS.2273, LA_S10_assembly.RAST.CDS.2273_mRNA, LA_S10_assembly.RAST.CDS.2682, LA_S10_assembly.RAST.CDS.2682_mRNA, LA_S10_assembly.RAST.CDS.2707, LA_S10_assembly.RAST.CDS.2707_mRNA, LA_S10_assembly.RAST.CDS.3631, LA_S10_assembly.RAST.CDS.3631_mRNA, LA_S10_assembly.RAST.CDS.3979, LA_S10_assembly.RAST.CDS.3979_mRNA, LA_S10_assembly.RAST.CDS.3982, LA_S10_assembly.RAST.CDS.3982_mRNA, LA_S10_assembly.RAST.CDS.554, LA_S10_assembly.RAST.CDS.554_mRNA, LA_S10_assembly.RAST.CDS.3502, LA_S10_assembly.RAST.CDS.3502_mRNA, LA_S10_assembly.RAST.CDS.2602, LA_S10_assembly.RAST.CDS.2602_mRNA, LA_S10_assembly.RAST.CDS.823, LA_S10_assembly.RAST.CDS.823_mRNA, LA_S10_assembly.RAST.CDS.57, LA_S10_assembly.RAST.CDS.57_mRNA, LA_S10_assembly.RAST.CDS.2140, LA_S10_assembly.RAST.CDS.2140_mRNA, LA_S10_assembly.RAST.CDS.502, LA_S10_assembly.RAST.CDS.3496, LA_S10_assembly.RAST.CDS.1200, LA_S10_assembly.RAST.CDS.1200_mRNA, LA_S10_assembly.RAST.CDS.868, LA_S10_assembly.RAST.CDS.868_mRNA, LA_S10_assembly.RAST.CDS.3104, LA_S10_assembly.RAST.CDS.3104_mRNA, LA_S10_assembly.RAST.CDS.2638, LA_S10_assembly.RAST.CDS.2638_mRNA, LA_S10_assembly.RAST.CDS.344, LA_S10_assembly.RAST.CDS.344_mRNA, LA_S10_assembly.RAST.CDS.3799, LA_S10_assembly.RAST.CDS.3799_mRNA, LA_S10_assembly.RAST.CDS.1132, LA_S10_assembly.RAST.CDS.1132_mRNA, LA_S10_assembly.RAST.CDS.343, LA_S10_assembly.RAST.CDS.343_mRNA, LA_S10_assembly.RAST.CDS.3801, LA_S10_assembly.RAST.CDS.3801_mRNA, LA_S10_assembly.RAST.CDS.2639, LA_S10_assembly.RAST.CDS.2639_mRNA, LA_S10_assembly.RAST.CDS.341, LA_S10_assembly.RAST.CDS.341_mRNA, LA_S10_assembly.RAST.CDS.1748, LA_S10_assembly.RAST.CDS.1748_mRNA, LA_S10_assembly.RAST.CDS.342, LA_S10_assembly.RAST.CDS.342_mRNA, LA_S10_assembly.RAST.CDS.1186, LA_S10_assembly.RAST.CDS.1186_mRNA, LA_S10_assembly.RAST.CDS.3800, LA_S10_assembly.RAST.CDS.3800_mRNA, LA_S10_assembly.RAST.CDS.811, LA_S10_assembly.RAST.CDS.811_mRNA, LA_S10_assembly.RAST.CDS.812, LA_S10_assembly.RAST.CDS.812_mRNA, LA_S10_assembly.RAST.CDS.2133, LA_S10_assembly.RAST.CDS.2133_mRNA, LA_S10_assembly.RAST.CDS.2142, LA_S10_assembly.RAST.CDS.2142_mRNA